Tyrosine, Tryptophan, and Phenylalanine Metabolism in an organism or community that the file does not name
Subsystem of Halomonas_RASTV1 (EnuhBlaise/Halomonas-elongata-Genome-Scale-Model), a genome-scale metabolic model of an organism or community that the file does not name. It holds 19 reactions and 27 genes.
The model file names no subsystems; reactions are grouped by the subsystem or pathway that their identifiers have in BiGG, VMH, KEGG or MetaCyc, so a group may be only a fragment of its pathway.

reaction | equation | compartment | EC | gene rule | PMID
3-deoxy-D-arabino-heptulosonate 7-phosphate synthetase | D-Erythrose 4-phosphate + H2O + Phosphoenolpyruvate -> 2-Dehydro-3-deoxy-D-arabino-heptonate 7-phosphate + Phosphate | cytosol | 2.5.1.54 | fig_6666666_879901_peg_1754 or fig_6666666_879901_peg_2431 | -
3-dehydroquinate synthase | 2-Dehydro-3-deoxy-D-arabino-heptonate 7-phosphate -> 3-Dehydroquinate + Phosphate | cytosol | 4.2.3.4 | fig_6666666_879901_peg_2461 | -
3-dehydroquinate dehydratase, irreversible | 3-Dehydroquinate -> 3-Dehydroshikimate + H2O | cytosol | 4.2.1.10 | fig_6666666_879901_peg_3292 or fig_6666666_879901_peg_414 | -
Shikimate dehydrogenase | 3-Dehydroshikimate + H+ + Nicotinamide adenine dinucleotide phosphate - reduced <-> Nicotinamide adenine dinucleotide phosphate + Shikimate | cytosol | 1.1.1.282 | fig_6666666_879901_peg_1427 or fig_6666666_879901_peg_3293 | -
Shikimate kinase | ATP + Shikimate -> ADP + H+ + Shikimate 5-phosphate | cytosol | 2.7.1.71 | fig_6666666_879901_peg_2460 | -
3-phosphoshikimate 1-carboxyvinyltransferase | Phosphoenolpyruvate + Shikimate 5-phosphate <-> 5-O-(1-Carboxyvinyl)-3-phosphoshikimate + Phosphate | cytosol | 2.5.1.19 | fig_6666666_879901_peg_285 | -
Chorismate synthase | 5-O-(1-Carboxyvinyl)-3-phosphoshikimate -> Chorismate + Phosphate | cytosol | 4.2.3.5 | fig_6666666_879901_peg_499 | -
Anthranilate synthase | Chorismate + L-Glutamine -> Anthranilate + L-Glutamate + H+ + Pyruvate | cytosol | 4.1.3.27 | fig_6666666_879901_peg_2195 or fig_6666666_879901_peg_522 or (fig_6666666_879901_peg_521 and fig_6666666_879901_peg_522) | -
Anthranilate phosphoribosyltransferase | Anthranilate + 5-Phospho-alpha-D-ribose 1-diphosphate -> Diphosphate + N-(5-Phospho-D-ribosyl)anthranilate | cytosol | 2.4.2.18 | fig_6666666_879901_peg_523 | -
Phosphoribosylanthranilate isomerase (irreversible) | N-(5-Phospho-D-ribosyl)anthranilate -> 1-(2-Carboxyphenylamino)-1-deoxy-D-ribulose 5-phosphate | cytosol | 5.3.1.24 | fig_6666666_879901_peg_85 | -
Indole-3-glycerol-phosphate synthase | 1-(2-Carboxyphenylamino)-1-deoxy-D-ribulose 5-phosphate + H+ -> C'-(3-Indolyl)-glycerol 3-phosphate + CO2 + H2O | cytosol | 4.1.1.48 | fig_6666666_879901_peg_524 | -
Tryptophan synthase (indoleglycerol phosphate) | C'-(3-Indolyl)-glycerol 3-phosphate + L-Serine -> Glyceraldehyde 3-phosphate + H2O + L-Tryptophan | cytosol | 4.2.1.20 | fig_6666666_879901_peg_84 or (fig_6666666_879901_peg_4061 and fig_6666666_879901_peg_4062) | -
Tryptophan synthase (indoleglycerol phosphate) | C'-(3-Indolyl)-glycerol 3-phosphate -> Glyceraldehyde 3-phosphate + Indole | cytosol | 4.2.1.20 | fig_6666666_879901_peg_4061 | -
Tryptophan synthase (indole) | Indole + L-Serine -> H2O + L-Tryptophan | cytosol | 4.2.1.20 | fig_6666666_879901_peg_4062 | -
Phenylalanine transaminase | 2-Oxoglutarate + L-Phenylalanine <-> L-Glutamate + Phenylpyruvate | cytosol | 2.6.1.9 | fig_6666666_879901_peg_1319 or fig_6666666_879901_peg_1624 or fig_6666666_879901_peg_2661 or fig_6666666_879901_peg_3597 or fig_6666666_879901_peg_69 or fig_6666666_879901_peg_753 or fig_6666666_879901_peg_935 | -
Tyrosine transaminase | 2-Oxoglutarate + L-Tyrosine <-> 3-(4-Hydroxyphenyl)pyruvate + L-Glutamate | cytosol | 2.6.1.1, 2.6.1.5, 2.6.1.57 | fig_6666666_879901_peg_1319 or fig_6666666_879901_peg_1624 or fig_6666666_879901_peg_2661 or fig_6666666_879901_peg_3597 or fig_6666666_879901_peg_69 | -
Chorismate mutase | Chorismate -> Prephenate | cytosol | 5.4.99.5 | fig_6666666_879901_peg_286 | -
Prephenate dehydrogenase | Nicotinamide adenine dinucleotide + Prephenate -> 3-(4-Hydroxyphenyl)pyruvate + CO2 + Nicotinamide adenine dinucleotide - reduced | cytosol | 1.3.1.12 | fig_6666666_879901_peg_285 | -
Prephenate dehydratase | H+ + Prephenate -> CO2 + H2O + Phenylpyruvate | cytosol | 4.2.1.91 | fig_6666666_879901_peg_286 | -

Genes: fig_6666666_879901_peg_523, fig_6666666_879901_peg_2195, fig_6666666_879901_peg_522, fig_6666666_879901_peg_521, fig_6666666_879901_peg_286, fig_6666666_879901_peg_499, fig_6666666_879901_peg_1754, fig_6666666_879901_peg_2431, fig_6666666_879901_peg_2461, fig_6666666_879901_peg_3292, fig_6666666_879901_peg_414, fig_6666666_879901_peg_524, fig_6666666_879901_peg_1319, fig_6666666_879901_peg_1624, fig_6666666_879901_peg_2661, fig_6666666_879901_peg_3597, fig_6666666_879901_peg_69, fig_6666666_879901_peg_753, fig_6666666_879901_peg_935, fig_6666666_879901_peg_285, fig_6666666_879901_peg_85, fig_6666666_879901_peg_1427, fig_6666666_879901_peg_3293, fig_6666666_879901_peg_2460, fig_6666666_879901_peg_84, fig_6666666_879901_peg_4061, fig_6666666_879901_peg_4062